One subsystem of GCA_010120595.1 (dienerlab/2026_strain_course), a genome-scale metabolic model of an organism or community that the file does not name: 18 reactions and 5 genes.

1. Adenosine:phosphate alpha-D-ribosyltransferase, EC 2.4.2.1
   Phosphate + Adenosine <=> Adenine + Ribose 1-phosphate  (cytosol)
   Genes: CP038020_1_1649 or CP038020_1_1653

2. AMP:diphosphate phospho-D-ribosyltransferase, EC 2.4.2.8
   PRPP + Adenine => PPi + H+ + AMP  (cytosol)
   Genes: CP038020_1_1754 or CP038020_1_422

3. Deoxyadenosine:orthophosphate ribosyltransferase, EC 2.4.2.1
   Phosphate + Deoxyadenosine <=> Adenine + deoxyribose-1-phosphate  (cytosol)
   Genes: CP038020_1_1649 or CP038020_1_1653

4. Deoxyguanosine:orthophosphate ribosyltransferase, EC 2.4.2.1
   Phosphate + Deoxyguanosine <=> Guanine + deoxyribose-1-phosphate  (cytosol)
   Genes: CP038020_1_1649 or CP038020_1_1653

5. GMP:diphosphate 5-phospho-alpha-D-ribosyltransferase, EC 2.4.2.8
   PRPP + Guanine => PPi + H+ + GMP  (cytosol)
   Genes: CP038020_1_1754 or CP038020_1_422

6. guanosine:phosphate alpha-D-ribosyltransferase, EC 2.4.2.1
   Phosphate + Guanosine <=> Ribose 1-phosphate + Guanine  (cytosol)
   Genes: CP038020_1_1649 or CP038020_1_1653

7. inosine:phosphate alpha-D-ribosyltransferase, EC 2.4.2.1
   Phosphate + Inosine <=> Ribose 1-phosphate + HYXN  (cytosol)
   Genes: CP038020_1_1649 or CP038020_1_1653

8. IMP:diphosphate phospho-D-ribosyltransferase, EC 2.4.2.8
   PRPP + HYXN => PPi + H+ + IMP  (cytosol)
   Genes: CP038020_1_422

9. Deoxyinosine:orthophosphate ribosyltransferase, EC 2.4.2.1
   Phosphate + Deoxyinosine <=> HYXN + deoxyribose-1-phosphate  (cytosol)
   Genes: CP038020_1_1649 or CP038020_1_1653

10. deoxyuridine:orthophosphate 2-deoxy-D-ribosyltransferase, EC 2.4.2.1
   Phosphate + Deoxyuridine <=> Uracil + deoxyribose-1-phosphate  (cytosol)
   Genes: CP038020_1_1649 or CP038020_1_1653

11. purine-nucleoside:phosphate ribosyltransferase, EC 2.4.2.1
   Phosphate + Nebularine <=> Ribose 1-phosphate + Purine  (cytosol)
   Genes: CP038020_1_1649 or CP038020_1_1653

12. N-Ribosylnicotinamide:orthophosphate ribosyltransferase, EC 2.4.2.1
   Phosphate + N-Ribosylnicotinamide => H+ + Ribose 1-phosphate + Nicotinamide  (cytosol)
   Genes: CP038020_1_1649 or CP038020_1_1653

13. Nicotinate D-ribonucleoside:orthophosphate ribosyltransferase, EC 2.4.2.1
   Phosphate + Nicotinate D-ribonucleoside => H+ + Ribose 1-phosphate + Niacin  (cytosol)
   Genes: CP038020_1_1649 or CP038020_1_1653

14. Xanthosine:orthophosphate ribosyltransferase, EC 2.4.2.1
   Phosphate + Xanthosine => Ribose 1-phosphate + XAN  (cytosol)
   Genes: CP038020_1_1649 or CP038020_1_1653

15. XMP:pyrophosphate phosphoribosyltransferase, EC 2.4.2.8
   PRPP + XAN => PPi + H+ + XMP  (cytosol)
   Genes: CP038020_1_1871 or CP038020_1_422

16. 6-thioinosine 5'-monophosphate:diphosphate phospho-D-ribosyltransferase, EC 2.4.2.8
   PRPP + Mercaptopurine <=> PPi + 6-Thioinosine 5'-monophosphate  (cytosol)
   Genes: CP038020_1_422

17. 6-methylthiopurine 5'-monophosphate ribonucleotide:diphosphate phospho-D-ribosyltransferase, EC 2.4.2.8
   PRPP + 6-Methylmercaptopurine => PPi + 6-Methylthioinosine-5'-monophosphate  (cytosol)
   Genes: CP038020_1_422

18. 6-thioguanosine monophosphate:diphosphate phospho-D-ribosyltransferase, EC 2.4.2.8
   PRPP + Thioguanine <=> PPi + 6-Thioguanosine monophosphate  (cytosol)
   Genes: CP038020_1_422

Subsystem: guanine and guanosine salvage